One subsystem of MEint3864_SEED_model (joshamilton/Hamilton_acI_2017), a genome-scale metabolic model of an organism or community that the file does not name: 3 reactions and 5 genes.
The model file names no subsystems; reactions are grouped by the subsystem or pathway that their identifiers have in BiGG, VMH, KEGG or MetaCyc, so a group may be only a fragment of its pathway.

1. Glycerol:NAD+ oxidoreductase, EC 1.1.1.1
   NAD + Glycerol <-> H+ + NADH + D-Glyceraldehyde  (cytosol_0)
   Genes: MEint3864_CDS_1473 or MEint3864_CDS_1421

2. D-Glyceraldehyde:NAD+ oxidoreductase, EC 1.2.1.3
   H2O + NAD + D-Glyceraldehyde -> 2 H+ + NADH + Glycerate  (cytosol_0)
   Genes: MEint3864_CDS_1145

3. ATP:glycerol 3-phosphotransferase, EC 2.7.1.30
   ATP + Glycerol <-> Glycerol-3-phosphate + ADP  (cytosol_0)
   Genes: MEint3864_CDS_1438 or MEint3864_CDS_1300

Genes: MEint3864_CDS_1473, MEint3864_CDS_1421, MEint3864_CDS_1438, MEint3864_CDS_1300, MEint3864_CDS_1145

Subsystem: Glycerolipid metabolism